Organism: Bos taurus
Category: Metabolic
Propagated by homology from PW025900

Summary
A triglyceride (TG, triacylglycerol, TAG, or triacylglyceride) is an ester derived from glycerol and three fatty acids. Triglycerides are the main constituents of body fat in humans and other animals, as well as vegetable fat. They are also present in the blood to enable the bidirectional transference of adipose fat and blood glucose from the liver, and are a major component of human skin oils. (Wikipedia) De novo biosynthesis of triglycerides is also known as the phosphatidic acid pathway, and it is mainly associated with the liver and adipose tissue. All membrane-localized enzymes are coloured dark green in the image. First, dihydroxyacetone phosphate (or glycerone phosphate) from glycolysis is used by the cytosolic enzyme glycerol-3-phosphate dehydrogenase [NAD(+)] to synthesize sn-glycerol 3-phosphate. Second, the mitochondrial outer membrane enzyme glycerol-3-phosphate acyltransferase esterifies an acyl-group to the sn-1 position of sn-glycerol 3-phosphate to form 1-acyl-sn-glycerol 3-phosphate (lysophosphatidic acid or LPA). The next three steps are localized to the endoplasmic reticulum membrane. The enzyme 1-acyl-sn-glycerol-3-phosphate acyltransferase converts LPA into phosphatidic acid (1,2-diacyl-sn-glycerol 3-phosphate) by esterifying an acyl-group to the sn-2 position of the glycerol backbone. Next, magnesium-dependent phosphatidate phosphatase catalyzes the conversion of phosphatidic acid into diacylglycerol. Last, the enzyme diacylglycerol O-acyltransferase synthesizes triacylglycerol from diacylglycerol and a fatty acyl-CoA.

Proteins
Glycerol-3-phosphate dehydrogenase [NAD(+)], cytoplasmic (GPD1, Q5EA88)

Metabolites
Coenzyme A; DG(22:2(13Z,16Z)/22:0/0:0); Dihydroxyacetone phosphate; Docosadienoyl-CoA; Docosanoyl-CoA; Eicosatetraenoyl-CoA; Glycerol 3-phosphate; Hydrogen Ion; LysoPA(22:2(13Z,16Z)/0:0); NAD; NADH; PA(22:2(13Z,16Z)/22:0); Phosphate; TG(22:2(13Z,16Z)/22:0/20:4(8Z,11Z,14Z,17Z)); Water

Reactions among these elements
1. Dihydroxyacetone phosphate + NADH => Glycerol 3-phosphate + NAD; catalyst: Glycerol-3-phosphate dehydrogenase [NAD(+)], cytoplasmic (GPD1)
2. Docosadienoyl-CoA + Glycerol 3-phosphate => Coenzyme A + LysoPA(22:2(13Z,16Z)/0:0); catalyst: Glycerol-3-phosphate acyltransferase (GNPAT)
3. LysoPA(22:2(13Z,16Z)/0:0) + Docosanoyl-CoA => Coenzyme A + PA(22:2(13Z,16Z)/22:0); catalyst: 1-Acyl-sn-glycerol-3-phosphate acyltransferase
4. PA(22:2(13Z,16Z)/22:0) + Water => DG(22:2(13Z,16Z)/22:0/0:0) + Phosphate; catalyst: Phosphatidate phosphatase
5. DG(22:2(13Z,16Z)/22:0/0:0) + Eicosatetraenoyl-CoA => TG(22:2(13Z,16Z)/22:0/20:4(8Z,11Z,14Z,17Z)) + Coenzyme A; catalyst: Diacylglycerol O-acyltransferase

Pathway: De Novo Triacylglycerol Biosynthesis TG(22:2(13Z,16Z)/22:0/20:4(8Z,11Z,14Z,17Z)) (PW158949)